Path2Models BMID000000142088: Butanoate metabolism
Organism: Chlamydia trachomatis L2b/LST
5 reactions and 7 genes.
The model assigns no subsystems; reactions are grouped by the KEGG pathway of their KEGG reaction, so a group may be only a fragment of its pathway. Arrows are two-way because the pipeline did not curate directions.

reaction | equation | compartment | EC | gene rule | PMID
MNXR35686_i: Succinate:ubiquinone oxidoreductase | succinate(2-) + Ubiquinone <=> Ubiquinol + fumarate(2-) | intracellular | 1.3.5.1 | L2BLST_00618 or L2BLST_00619 or L2BLST_00620 | -
MNXR6304_i: butanal:NADP+ oxidoreductase (CoA-acylating) | H(+) + butanoyl-CoA + NADPH <=> butanal + CoA + NADP(+) | intracellular | 1.2.1.10, 1.2.1.57 | - | -
MNXR5472_i: R03545 | H(+) + butanal + NADPH <=> butan-1-ol + NADP(+) | intracellular | 1.1.1.- | - | -
MNXR4175_i: Acetyl-CoA:formate C-acetyltransferase | CoA + pyruvate <=> acetyl-CoA(4-) + formate | intracellular | 1.97.1.4, 2.3.1.54 | L2BLST_00250 or L2BLST_00251 or L2BLST_00252 or L2BLST_00584 | -
MNXR56605_i: pyruvate:ferredoxin 2-oxidoreductase (CoA-acetylating) | H(+) + CO(2) + reduced ferredoxin + acetyl-CoA(4-) <=> CoA + oxidized ferredoxin + pyruvate | intracellular | 1.2.7.-, 1.2.7.1 | L2BLST_00250 or L2BLST_00251 or L2BLST_00252 or L2BLST_00584 | -

Genes: L2BLST_00250, L2BLST_00251, L2BLST_00252, L2BLST_00584, L2BLST_00618, L2BLST_00619, L2BLST_00620